Ricinus_communis_SEED_model (dengxiao01/model_contorl): long-chain fatty acid activation
Organism: Ricinus communis
9 reactions and 7 genes.
The model file names no subsystems; reactions are grouped by the subsystem or pathway that their identifiers have in BiGG, VMH, KEGG or MetaCyc, so a group may be only a fragment of its pathway.

- ATP + CoA + Myristic acid -> PPi + AMP + H+ + Myristoyl-CoA in the stroma_0. acyl coenzyme A ligase d0 (EC 6.2.1.3), encoded by 29851.m002473 or 29844.m003365 or 30076.m004616 or 30190.m010831 or 29908.m006186 or 30128.m008777 or 29732.m000322.
- ATP + CoA + Myristic acid -> PPi + AMP + H+ + Myristoyl-CoA in the endoplasmic_Reticulum_0. acyl coenzyme A ligase r0 (EC 6.2.1.3), encoded by 29851.m002473 or 29844.m003365 or 30076.m004616 or 30190.m010831 or 29908.m006186 or 30128.m008777 or 29732.m000322.
- ATP + CoA + Myristic acid -> PPi + AMP + H+ + Myristoyl-CoA in the peroxisome_0. acyl coenzyme A ligase x0 (EC 6.2.1.3), encoded by 29851.m002473 or 29844.m003365 or 30076.m004616 or 30190.m010831 or 29908.m006186 or 30128.m008777 or 29732.m000322.
- ATP + CoA + ocdca -> PPi + AMP + H+ + strcoa in the stroma_0. acyl coenzyme A ligase d0 (EC 6.2.1.3), encoded by 29851.m002473 or 29844.m003365 or 30076.m004616 or 30190.m010831 or 29908.m006186 or 30128.m008777 or 29732.m000322.
- ATP + CoA + ocdca -> PPi + AMP + H+ + strcoa in the endoplasmic_Reticulum_0. acyl coenzyme A ligase r0 (EC 6.2.1.3), encoded by 29851.m002473 or 29844.m003365 or 30076.m004616 or 30190.m010831 or 29908.m006186 or 30128.m008777 or 29732.m000322.
- ATP + CoA + ocdca -> PPi + AMP + H+ + strcoa in the peroxisome_0. acyl coenzyme A ligase x0 (EC 6.2.1.3), encoded by 29851.m002473 or 29844.m003365 or 30076.m004616 or 30190.m010831 or 29908.m006186 or 30128.m008777 or 29732.m000322.
- ATP + CoA + Docosanoate -> PPi + AMP + H+ + Behenoyl-CoA in the stroma_0. acyl coenzyme A ligase d0 (EC 6.2.1.3), encoded by 29851.m002473 or 29844.m003365 or 30076.m004616 or 30190.m010831 or 29908.m006186 or 30128.m008777 or 29732.m000322.
- ATP + CoA + Docosanoate -> PPi + AMP + H+ + Behenoyl-CoA in the endoplasmic_Reticulum_0. acyl coenzyme A ligase r0 (EC 6.2.1.3), encoded by 29851.m002473 or 29844.m003365 or 30076.m004616 or 30190.m010831 or 29908.m006186 or 30128.m008777 or 29732.m000322.
- ATP + CoA + Docosanoate -> PPi + AMP + H+ + Behenoyl-CoA in the peroxisome_0. acyl coenzyme A ligase x0 (EC 6.2.1.3), encoded by 29851.m002473 or 29844.m003365 or 30076.m004616 or 30190.m010831 or 29908.m006186 or 30128.m008777 or 29732.m000322.